Pathway: Metabolic pathways - Nautilia sp. PV-1 (part 5 of 5)
KEGG pathway nap01100
Organism: Nautilia sp. PV-1 (Prokaryotes > Bacteria > Campylobacterota > Nautilia)
The steps and any description are KEGG's general ones. This genome's genes are matched to them by orthology.

Further reactions:
* ATP <=> dATP. ATP + Formate <=> dATP + CO2 + H2O (R11634, EC 1.1.98.6). Catalysed by ribonucleoside-triphosphate reductase (formate): C3L23_09350.
* Phytyl diphosphate <=> Geranylgeranyl diphosphate. Geranylgeranyl diphosphate + 3 H+ + 3 NADPH <=> Phytyl diphosphate + 3 NADP+ (R02063, EC 1.3.1.83). Catalysed by geranylgeranyl diphosphate/geranylgeranyl-bacteriochlorophyllide a reductase: C3L23_08185.
* 1-(5'-Phosphoribosyl)-5-amino-4-imidazolecarboxamide <=> 5-Amino-4-imidazolecarboxyamide. 1-(5'-Phosphoribosyl)-5-amino-4-imidazolecarboxamide + Diphosphate <=> 5-Amino-4-imidazolecarboxyamide + 5-Phospho-alpha-D-ribose 1-diphosphate (R04378, EC 2.4.2.7). Catalysed by adenine phosphoribosyltransferase: C3L23_04720.
* Hypoxanthine <=> Adenine. Adenine + H2O <=> Hypoxanthine + Ammonia (R01244, EC 3.5.4.2). Catalysed by adenine deaminase: ade (C3L23_04830).
* Dimethylallyl diphosphate <=> tRNA containing 6-isopentenyladenosine. Dimethylallyl diphosphate + tRNA adenine <=> Diphosphate + tRNA containing 6-isopentenyladenosine (R01122, EC 2.5.1.75). Catalysed by tRNA dimethylallyltransferase: C3L23_07395.
* 2-Oxobutanoate <=> Propanoyl-CoA. 2 Oxidized ferredoxin + 2-Oxobutanoate + CoA <=> 2 Reduced ferredoxin + Propanoyl-CoA + CO2 + 2 H+ (R01199, EC 1.2.7.1). Catalysed by pyruvate ferredoxin oxidoreductase alpha subunit: C3L23_01215; pyruvate ferredoxin oxidoreductase beta subunit: C3L23_01220; pyruvate ferredoxin oxidoreductase delta subunit: porD; pyruvate ferredoxin oxidoreductase gamma subunit: porC.
* D-Fructose 1-phosphate <=> Glycerone phosphate. D-Fructose 1-phosphate <=> Glycerone phosphate + D-Glyceraldehyde (R02568, EC 4.1.2.13). Catalysed by fructose-bisphosphate aldolase, class II: C3L23_03250; fructose-bisphosphate aldolase / 6-deoxy-5-ketofructose 1-phosphate synthase: C3L23_03955.
* D-Fructose 1-phosphate <=> 6-Deoxy-5-ketofructose 1-phosphate. Methylglyoxal + D-Fructose 1-phosphate <=> D-Glyceraldehyde + 6-Deoxy-5-ketofructose 1-phosphate (R10050, EC 2.2.1.11). Catalysed by fructose-bisphosphate aldolase / 6-deoxy-5-ketofructose 1-phosphate synthase: C3L23_03955.
* CTP <=> CMP. CTP + H2O <=> CMP + Diphosphate (R00515, EC 3.6.1.-). Catalysed by nucleoside triphosphate pyrophosphatase: C3L23_00650.
* CMP <=> Cytidine. CMP + H2O <=> Cytidine + Orthophosphate (R00511, EC 3.1.3.5). Catalysed by 5'/3'-nucleotidase: C3L23_04520.
* dCTP <=> dUTP. dCTP + H2O <=> dUTP + Ammonia (R02325, EC 3.5.4.13). Catalysed by dCTP deaminase: C3L23_00290.
* dUDP <=> dUMP. ATP + dUMP <=> ADP + dUDP (R02098, EC 2.7.4.9). Catalysed by dTMP kinase: C3L23_04270.
* dUTP <=> UTP. UTP + Formate <=> dUTP + CO2 + H2O (R11635, EC 1.1.98.6). Catalysed by ribonucleoside-triphosphate reductase (formate): C3L23_09350.
* CTP <=> dCTP. CTP + Formate <=> dCTP + CO2 + H2O (R11636, EC 1.1.98.6). Catalysed by ribonucleoside-triphosphate reductase (formate): C3L23_09350.
* L-Serine <=> 5,10-Methylenetetrahydromethanopterin. L-Serine + 5,6,7,8-Tetrahydromethanopterin <=> 5,10-Methylenetetrahydromethanopterin + Glycine + H2O (R09099, EC 2.1.2.1). Catalysed by glycine hydroxymethyltransferase: glyA.
* Uroporphyrinogen I <=> Coproporphyrinogen I. Uroporphyrinogen I <=> Coproporphyrinogen I + 4 CO2 (R04972, EC 4.1.1.37). Catalysed by uroporphyrinogen decarboxylase: C3L23_02940.
* Hydroxyproline <=> L-1-Pyrroline-3-hydroxy-5-carboxylate. Hydroxyproline + NAD+ <=> L-1-Pyrroline-3-hydroxy-5-carboxylate + NADH + H+ (R03291, EC 1.5.1.2). Catalysed by pyrroline-5-carboxylate reductase: C3L23_04310.
* Hydroxyproline <=> L-1-Pyrroline-3-hydroxy-5-carboxylate. Hydroxyproline + NADP+ <=> L-1-Pyrroline-3-hydroxy-5-carboxylate + NADPH + H+ (R03293, EC 1.5.1.2). Catalysed by pyrroline-5-carboxylate reductase: C3L23_04310.
* alpha-D-Ribose 1-phosphate <=> D-Ribose 5-phosphate (R01057, EC 5.4.2.2). Catalysed by phosphomannomutase / phosphoglucomutase: C3L23_06530.
* UMP <=> UTP. UTP + H2O <=> UMP + Diphosphate (R00662, EC 3.6.1.-). Catalysed by nucleoside triphosphate pyrophosphatase: C3L23_00650.
* UMP <=> Uridine. UMP + H2O <=> Uridine + Orthophosphate (R00963, EC 3.1.3.5). Catalysed by 5'/3'-nucleotidase: C3L23_04520.
* Thiamin diphosphate <=> Thiamin triphosphate. Thiamin diphosphate + ADP <=> Thiamin triphosphate + AMP (R11319, EC 2.7.4.3). Catalysed by adenylate kinase: C3L23_05340.
* Inositol 1-phosphate <=> myo-Inositol. Inositol 1-phosphate + H2O <=> myo-Inositol + Orthophosphate (R01185, EC 3.1.3.25). Catalysed by myo-inositol-1(or 4)-monophosphatase: C3L23_00275, C3L23_05005.
* 2-Polyprenyl-6-methoxy-1,4-benzoquinone <=> 2-Polyprenyl-3-methyl-6-methoxy-1,4-benzoquinone. 2-Polyprenyl-6-methoxy-1,4-benzoquinone + S-Adenosyl-L-methionine <=> 2-Polyprenyl-3-methyl-6-methoxy-1,4-benzoquinone + S-Adenosyl-L-homocysteine (R08774). Catalysed by demethylmenaquinone methyltransferase / 2-methoxy-6-polyprenyl-1,4-benzoquinol methylase: C3L23_03830, C3L23_07990.
* Links Ubiquinol and Ubiquinone. 2 Ubiquinol + Oxygen + 4 H+ <=> 2 Ubiquinone + 2 H2O + 4 H+ (R11325, EC 7.1.1.7). Catalysed by cytochrome bd ubiquinol oxidase subunit I: C3L23_00485; cytochrome bd ubiquinol oxidase subunit II: C3L23_00480.
* meso-2,6-Diaminoheptanedioate <=> UDP-N-acetylmuramoyl-L-alanyl-gamma-D-glutamyl-meso-2,6-diaminopimelate. ATP + UDP-N-acetylmuramoyl-L-alanyl-D-glutamate + meso-2,6-Diaminoheptanedioate <=> ADP + Orthophosphate + UDP-N-acetylmuramoyl-L-alanyl-gamma-D-glutamyl-meso-2,6-diaminopimelate (R02788, EC 6.3.2.13). Catalysed by UDP-N-acetylmuramoyl-L-alanyl-D-glutamate--2,6-diaminopimelate ligase: C3L23_08730.
* UDP-N-acetylmuramoyl-L-alanyl-gamma-D-glutamyl-meso-2,6-diaminopimelate <=> UDP-N-acetylmuramoyl-L-alanyl-D-glutamyl-6-carboxy-L-lysyl-D-alanyl-D-alanine. ATP + UDP-N-acetylmuramoyl-L-alanyl-gamma-D-glutamyl-meso-2,6-diaminopimelate + D-Alanyl-D-alanine <=> ADP + Orthophosphate + UDP-N-acetylmuramoyl-L-alanyl-D-glutamyl-6-carboxy-L-lysyl-D-alanyl-D-alanine (R04617, EC 6.3.2.10). Catalysed by UDP-N-acetylmuramoyl-tripeptide--D-alanyl-D-alanine ligase: C3L23_04880.
* UDP-N-acetylmuramoyl-L-alanyl-D-glutamyl-6-carboxy-L-lysyl-D-alanyl-D-alanine <=> Undecaprenyl-diphospho-N-acetylmuramoyl-L-alanyl-D-glutamyl-meso-2,6-diaminopimeloyl-D-alanyl-D-alanine. UDP-N-acetylmuramoyl-L-alanyl-D-glutamyl-6-carboxy-L-lysyl-D-alanyl-D-alanine + di-trans,poly-cis-Undecaprenyl phosphate <=> UMP + Undecaprenyl-diphospho-N-acetylmuramoyl-L-alanyl-D-glutamyl-meso-2,6-diaminopimeloyl-D-alanyl-D-alanine (R05630, EC 2.7.8.13). Catalysed by phospho-N-acetylmuramoyl-pentapeptide-transferase: C3L23_01485.
* Cellulose <=> Cellodextrin. Cellulose + H2O <=> Cellulose + Cellodextrin (R11307, EC 3.2.1.4). Catalysed by endoglucanase: C3L23_02045.
* Cellodextrin <=> Cellobiose (R11308, EC 3.2.1.4). Catalysed by endoglucanase: C3L23_02045.
* Phenylacetyl-CoA <=> Phenylacetic acid. Phenylacetyl-CoA + H2O <=> Phenylacetic acid + CoA (R09840, EC 3.1.2.-). Catalysed by acyl-CoA thioesterase: C3L23_05130.
* Nicotinate D-ribonucleotide <=> Nicotinate D-ribonucleoside. Nicotinate D-ribonucleotide + H2O <=> Nicotinate D-ribonucleoside + Orthophosphate (R03346, EC 3.1.3.5). Catalysed by 5'/3'-nucleotidase: C3L23_04520.
* NAD+ <=> NADP+. ATP + NAD+ <=> ADP + NADP+ (R00104, EC 2.7.1.23). Catalysed by NAD+ kinase: C3L23_05310.
* NAD+ <=> Nicotinamide. NAD+ + Histone N6-acetyl-L-lysine + H2O <=> Nicotinamide + Histone-L-lysine + O-Acetyl-ADP-ribose + H+ (R10633, EC 2.3.1.286). Catalysed by NAD-dependent protein deacetylase/lipoamidase: C3L23_04160.
* NAD+ <=> Nicotinamide. NAD+ + Protein N6-acetyl-L-lysine + H2O <=> Nicotinamide + Protein lysine + O-Acetyl-ADP-ribose + H+ (R10634, EC 2.3.1.286). Catalysed by NAD-dependent protein deacetylase/lipoamidase: C3L23_04160.
* dGDP <=> dGTP. dGTP + Pyruvate <=> dGDP + Phosphoenolpyruvate (R01858, EC 2.7.1.40). Catalysed by pyruvate kinase: pyk.
* dGDP <=> dGMP. ATP + dGMP <=> ADP + dGDP (R02090, EC 2.7.4.8). Catalysed by guanylate kinase: C3L23_02400.
* L-Alanine <=> D-Alanine (R00401, EC 5.1.1.1). Catalysed by alanine racemase: C3L23_07125.
* Formate <=> CO2. Formate + NAD+ <=> H+ + CO2 + NADH (R00519, EC 1.17.1.9). Catalysed by formate dehydrogenase major subunit: C3L23_06865, C3L23_06900; formate dehydrogenase iron-sulfur subunit: C3L23_06870; formate dehydrogenase subunit gamma: C3L23_06875.
* Indole <=> L-Tryptophan. L-Serine + Indole <=> L-Tryptophan + H2O (R00674, EC 4.2.1.20). Catalysed by tryptophan synthase alpha chain: trpA; tryptophan synthase beta chain: trpB.
* O-Phospho-L-serine <=> L-Cysteine. O-Phospho-L-serine + Hydrogen sulfide <=> L-Cysteine + Orthophosphate (R07274, EC 2.5.1.47). Catalysed by cysteine synthase: C3L23_08190.
* dTTP <=> dTMP. dTTP + H2O <=> dTMP + Diphosphate (R11323, EC 3.6.1.-). Catalysed by nucleoside triphosphate pyrophosphatase: C3L23_00650.
* Thymidine <=> dTMP. dTMP + H2O <=> Thymidine + Orthophosphate (R01569, EC 3.1.3.5). Catalysed by 5'/3'-nucleotidase: C3L23_04520.
* 7,8-Diaminononanoate <=> 8-Amino-7-(carboxyamino)nonanoate. 7,8-Diaminononanoate + CO2 <=> 8-Amino-7-(carboxyamino)nonanoate (R12933, EC 6.3.3.3). Catalysed by dethiobiotin synthetase: bioD.
* Biotin <=> Biotinyl-5'-AMP. ATP + Biotin <=> Diphosphate + Biotinyl-5'-AMP (R01074, EC 6.3.4.15). Catalysed by BirA family transcriptional regulator, biotin operon repressor / biotin---[acetyl-CoA-carboxylase] ligase: C3L23_01615.
* Biotinyl-5'-AMP <=> Holo-[carboxylase]. Biotinyl-5'-AMP + Apo-[carboxylase] <=> AMP + Holo-[carboxylase] (R05145, EC 6.3.4.15). Catalysed by BirA family transcriptional regulator, biotin operon repressor / biotin---[acetyl-CoA-carboxylase] ligase: C3L23_01615.
* HCO3- <=> CO2. HCO3- + H+ <=> CO2 + H2O (R10092, EC 4.2.1.1). Catalysed by carbonic anhydrase: C3L23_02670.
* Reduced FMN <=> Prenylated FMNH2. Dimethylallyl phosphate + Reduced FMN <=> Prenylated FMNH2 + Orthophosphate (R11225, EC 2.5.1.129). Catalysed by flavin prenyltransferase: C3L23_04280.
* Molybdoenzyme molybdenum cofactor <=> Guanylyl molybdenum cofactor. Molybdoenzyme molybdenum cofactor + GTP <=> Guanylyl molybdenum cofactor + Diphosphate (R11581, EC 2.7.7.77). Catalysed by molybdenum cofactor guanylyltransferase: C3L23_01910.
* 5-Oxoproline <=> L-Glutamate. ATP + 5-Oxoproline + 2 H2O <=> ADP + Orthophosphate + L-Glutamate (R00251, EC 3.5.2.9). Catalysed by 5-oxoprolinase (ATP-hydrolysing) subunit C: C3L23_00620.
* Propanoate <=> Propanoyl-CoA. ATP + Propanoate + CoA <=> ADP + Orthophosphate + Propanoyl-CoA (R00920, EC 6.2.1.13). Catalysed by acetate---CoA ligase (ADP-forming): C3L23_03995.
* Propanoate <=> Propanoyl-CoA. ATP + Propanoate + CoA <=> AMP + Diphosphate + Propanoyl-CoA (R00925, EC 6.2.1.1). Catalysed by acetyl-CoA synthetase: acs.
* D-Tagatose 6-phosphate <=> D-Tagatose 1,6-bisphosphate. D-Tagatose 6-phosphate + ATP <=> D-Tagatose 1,6-bisphosphate + ADP (R03236, EC 2.7.1.11). Catalysed by 6-phosphofructokinase 1: C3L23_04000.
* D-Tagatose 6-phosphate <=> D-Tagatose 1,6-bisphosphate. CTP + D-Tagatose 6-phosphate <=> CDP + D-Tagatose 1,6-bisphosphate (R03237, EC 2.7.1.11). Catalysed by 6-phosphofructokinase 1: C3L23_04000.
* D-Tagatose 6-phosphate <=> D-Tagatose 1,6-bisphosphate. UTP + D-Tagatose 6-phosphate <=> UDP + D-Tagatose 1,6-bisphosphate (R03238, EC 2.7.1.11). Catalysed by 6-phosphofructokinase 1: C3L23_04000.
* D-Tagatose 6-phosphate <=> D-Tagatose 1,6-bisphosphate. ITP + D-Tagatose 6-phosphate <=> IDP + D-Tagatose 1,6-bisphosphate (R03239, EC 2.7.1.11). Catalysed by 6-phosphofructokinase 1: C3L23_04000.
* myo-Inositol 4-phosphate <=> myo-Inositol. myo-Inositol 4-phosphate + H2O <=> myo-Inositol + Orthophosphate (R01186, EC 3.1.3.25). Catalysed by myo-inositol-1(or 4)-monophosphatase: C3L23_00275, C3L23_05005.
* Agmatine <=> N-Carbamoylputrescine. Agmatine + H2O <=> N-Carbamoylputrescine + Ammonia (R01416, EC 3.5.3.12). Catalysed by agmatine deiminase: C3L23_09200.
* N-Carbamoylputrescine <=> Putrescine. N-Carbamoylputrescine + H2O <=> Putrescine + CO2 + Ammonia (R01152, EC 3.5.1.53). Catalysed by N-carbamoylputrescine amidase: C3L23_01145.
* Agmatine <=> N1-[(S)-3-amino-3-carboxypropyl]agmatine. N1-[(S)-3-amino-3-carboxypropyl]agmatine + NADP+ + H2O <=> Agmatine + L-Aspartate 4-semialdehyde + NADPH + H+ (R13291, EC 1.5.1.55). Catalysed by carboxyaminopropylagmatine dehydrogenase: C3L23_01130, C3L23_01135.
* N1-[(S)-3-amino-3-carboxypropyl]agmatine <=> N1-(3-Aminopropyl)agmatine. N1-[(S)-3-amino-3-carboxypropyl]agmatine <=> N1-(3-Aminopropyl)agmatine + CO2 (R13284, EC 4.1.1.127). Catalysed by carboxyaminopropylagmatine decarboxylase: nspC (C3L23_00555).
* 3'-Phosphoadenylyl sulfate <=> Adenylyl sulfate. 3'-Phosphoadenylyl sulfate + H2O <=> Adenylyl sulfate + Orthophosphate (R00508, EC 3.1.3.7). Catalysed by 3'(2'), 5'-bisphosphate nucleotidase: cysQ (C3L23_08665); bifunctional oligoribonuclease and PAP phosphatase NrnA: C3L23_08050.
* Parapyruvate <=> Pyruvate. Parapyruvate <=> 2 Pyruvate (R00008, EC 4.1.3.17). Catalysed by 4-hydroxy-4-methyl-2-oxoglutarate aldolase: C3L23_08575.
* sn-Glycerol 3-phosphate <=> Glycerone phosphate. sn-Glycerol 3-phosphate + NAD+ <=> Glycerone phosphate + NADH + H+ (R00842, EC 1.1.1.94). Catalysed by glycerol-3-phosphate dehydrogenase (NAD(P)+): C3L23_05570.
* sn-Glycerol 3-phosphate <=> Glycerone phosphate. sn-Glycerol 3-phosphate + NADP+ <=> Glycerone phosphate + NADPH + H+ (R00844, EC 1.1.1.94). Catalysed by glycerol-3-phosphate dehydrogenase (NAD(P)+): C3L23_05570.
* sn-Glycerol 3-phosphate <=> Glycerone phosphate. sn-Glycerol 3-phosphate + FAD <=> Glycerone phosphate + FADH2 (R00848, EC 1.1.5.3). Catalysed by glycerol-3-phosphate dehydrogenase: C3L23_00760.
* sn-Glycerol 3-phosphate <=> 1-Acyl-sn-glycerol 3-phosphate. Acyl phosphate + sn-Glycerol 3-phosphate <=> 1-Acyl-sn-glycerol 3-phosphate + Orthophosphate (R12241, EC 2.3.1.275). Catalysed by acyl phosphate:glycerol-3-phosphate acyltransferase: C3L23_01020.
* 1,2-Diacyl-sn-glycerol <=> Phosphatidate. ATP + 1,2-Diacyl-sn-glycerol <=> ADP + Phosphatidate (R02240, EC 2.7.1.107). Catalysed by diacylglycerol kinase (ATP): C3L23_01270.
* CDP-diacylglycerol <=> Phosphatidylglycerophosphate. CDP-diacylglycerol + sn-Glycerol 3-phosphate <=> CMP + Phosphatidylglycerophosphate (R01801, EC 2.7.8.5). Catalysed by CDP-diacylglycerol---glycerol-3-phosphate 3-phosphatidyltransferase: pgsA (C3L23_04975).
* Phosphatidylglycerophosphate <=> Phosphatidylglycerol. Phosphatidylglycerophosphate + H2O <=> Phosphatidylglycerol + Orthophosphate (R02029, EC 3.1.3.27). Catalysed by phosphatidylglycerophosphatase A: C3L23_01750.
* D-Glucose 6-phosphate <=> D-Fructose 6-phosphate (R00771, EC 5.3.1.9). Catalysed by glucose-6-phosphate isomerase: C3L23_03160.
* Cys-Gly <=> Glycine + L-Cysteine. Cys-Gly + H2O <=> L-Cysteine + Glycine (R00899, EC 3.4.11.1, 3.4.13.-). Catalysed by leucyl aminopeptidase: C3L23_04740; dipeptidase D: C3L23_02665.
* R-S-Cysteinylglycine <=> S-Substituted L-cysteine. R-S-Cysteinylglycine + H2O <=> S-Substituted L-cysteine + Glycine (R04951, EC 3.4.11.1, 3.4.13.-). Catalysed by leucyl aminopeptidase: C3L23_04740; dipeptidase D: C3L23_02665.
* Tetrathionate <=> Thiosulfate. Tetrathionate + 2 e- <=> 2 Thiosulfate (R10150). Catalysed by tetrathionate reductase subunit A: C3L23_06795.
* L-Fuculose 1-phosphate <=> Glycerone phosphate. L-Fuculose 1-phosphate <=> Glycerone phosphate + (S)-Lactaldehyde (R02262, EC 4.1.2.17). Catalysed by L-fuculose-phosphate aldolase: C3L23_04465.
* Nitroalkane <=> Nitrite. Ethylnitronate + Oxygen + Reduced FMN <=> Acetaldehyde + Nitrite + FMN + H2O (R00025, EC 1.13.12.16). Catalysed by nitronate monooxygenase: C3L23_02680.
* 4-Carboxy-4-hydroxy-2-oxoadipate <=> Oxaloacetate. 4-Carboxy-4-hydroxy-2-oxoadipate <=> Oxaloacetate + Pyruvate (R00350, EC 4.1.3.17). Catalysed by 4-hydroxy-4-methyl-2-oxoglutarate aldolase: C3L23_08575.
* L-Asparagine <=> L-Aspartate. ATP + L-Aspartate + L-Glutamine + H2O <=> AMP + Diphosphate + L-Asparagine + L-Glutamate (R00578, EC 6.3.5.4). Catalysed by asparagine synthase (glutamine-hydrolysing): asnB (C3L23_03520).
* ITP <=> IMP. ITP + H2O <=> IMP + Diphosphate (R00720, EC 3.6.1.66). Catalysed by XTP/dITP diphosphohydrolase: rdgB.
* ITP <=> IDP. ATP + IDP <=> ADP + ITP (R00722, EC 2.7.4.6). Catalysed by nucleoside-diphosphate kinase: C3L23_02250.
* O-Acetyl-L-homoserine <=> L-Homocysteine. O-Acetyl-L-homoserine + Hydrogen sulfide <=> L-Homocysteine + Acetate (R01287, EC 2.5.1.49). Catalysed by O-acetylhomoserine (thiol)-lyase: C3L23_04590.
* 2-Oxosuccinamate <=> Oxaloacetate. 2-Oxosuccinamate + H2O <=> Oxaloacetate + Ammonia (R00348, EC 3.5.1.3). Catalysed by omega-amidase: C3L23_01705, C3L23_09235.
* Acyl-[acyl-carrier protein] <=> trans-2,3-Dehydroacyl-[acyl-carrier protein]. Acyl-[acyl-carrier protein] + NADP+ <=> trans-2,3-Dehydroacyl-[acyl-carrier protein] + NADPH + H+ (R01404, EC 1.3.1.10). Catalysed by enoyl-[acyl-carrier protein] reductase I: C3L23_02455.
* Deoxycytidine <=> dCMP. dCMP + H2O <=> Deoxycytidine + Orthophosphate (R01664, EC 3.1.3.5). Catalysed by 5'/3'-nucleotidase: C3L23_04520.
* (R)-S-Lactoylglutathione <=> (R)-Lactate. (R)-S-Lactoylglutathione + H2O <=> Glutathione + (R)-Lactate (R01736, EC 3.1.2.6). Catalysed by hydroxyacylglutathione hydrolase: C3L23_07950.
* O-Acetyl-L-homoserine <=> L-Homoserine. Acetyl-CoA + L-Homoserine <=> CoA + O-Acetyl-L-homoserine (R01776, EC 2.3.1.31). Catalysed by homoserine O-acetyltransferase/O-succinyltransferase: C3L23_04600.
* O-Acetyl-L-homoserine <=> L-Homocysteine. O-Acetyl-L-homoserine + Thiosulfate + Thioredoxin + H+ <=> L-Homocysteine + Sulfite + Thioredoxin disulfide + Acetate (R02026). Catalysed by O-acetylhomoserine (thiol)-lyase: C3L23_04590.
* Nicotinamide-beta-riboside <=> Nicotinamide D-ribonucleotide. Nicotinamide D-ribonucleotide + H2O <=> Nicotinamide-beta-riboside + Orthophosphate (R02323, EC 3.1.3.5). Catalysed by 5'/3'-nucleotidase: C3L23_04520.
* Nicotinamide D-ribonucleotide <=> NAD+. ATP + Nicotinamide D-ribonucleotide <=> Diphosphate + NAD+ (R00137, EC 2.7.7.18). Catalysed by nicotinate-nucleotide adenylyltransferase: nadD.
* Nicotinamide D-ribonucleotide <=> Nicotinate D-ribonucleotide. Nicotinamide D-ribonucleotide + H2O <=> Nicotinate D-ribonucleotide + Ammonia (R02322, EC 3.5.1.42). Catalysed by nicotinamide-nucleotide amidase: C3L23_03605.
* Deoxyuridine <=> dUMP. dUMP + H2O <=> Deoxyuridine + Orthophosphate (R02102, EC 3.1.3.5). Catalysed by 5'/3'-nucleotidase: C3L23_04520.
* beta-D-Fructose 6-phosphate <=> alpha-D-Glucose 6-phosphate. alpha-D-Glucose 6-phosphate <=> beta-D-Fructose 6-phosphate (R02740, EC 5.3.1.9). Catalysed by glucose-6-phosphate isomerase: C3L23_03160.
* 3-Oxoacyl-[acyl-carrier protein] <=> (3R)-3-Hydroxyacyl-[acyl-carrier protein]. (3R)-3-Hydroxyacyl-[acyl-carrier protein] + NADP+ <=> 3-Oxoacyl-[acyl-carrier protein] + NADPH + H+ (R02767, EC 1.1.1.100). Catalysed by 3-oxoacyl-[acyl-carrier protein] reductase: C3L23_01490.
* (3R)-3-Hydroxyacyl-[acyl-carrier protein] <=> trans-2,3-Dehydroacyl-[acyl-carrier protein]. (3R)-3-Hydroxyacyl-[acyl-carrier protein] <=> trans-2,3-Dehydroacyl-[acyl-carrier protein] + H2O (R10208, EC 4.2.1.59). Catalysed by 3-hydroxyacyl-[acyl-carrier-protein] dehydratase: fabZ.
* UDP-N-acetylmuramoyl-L-alanine <=> UDP-N-acetylmuramoyl-L-alanyl-D-glutamate. ATP + UDP-N-acetylmuramoyl-L-alanine + D-Glutamate <=> ADP + Orthophosphate + UDP-N-acetylmuramoyl-L-alanyl-D-glutamate (R02783, EC 6.3.2.9). Catalysed by UDP-N-acetylmuramoylalanine--D-glutamate ligase: C3L23_01475.
* UDP-N-acetylmuramoyl-L-alanyl-gamma-D-glutamyl-L-lysine <=> UDPMurNAc(oyl-L-Ala-D-gamma-Glu-L-Lys-D-Ala-D-Ala). ATP + UDP-N-acetylmuramoyl-L-alanyl-gamma-D-glutamyl-L-lysine + D-Alanyl-D-alanine <=> ADP + Orthophosphate + UDPMurNAc(oyl-L-Ala-D-gamma-Glu-L-Lys-D-Ala-D-Ala) (R04573, EC 6.3.2.10). Catalysed by UDP-N-acetylmuramoyl-tripeptide--D-alanyl-D-alanine ligase: C3L23_04880.
* UDPMurNAc(oyl-L-Ala-D-gamma-Glu-L-Lys-D-Ala-D-Ala) <=> MurAc(oyl-L-Ala-D-gamma-Glu-L-Lys-D-Ala-D-Ala)-diphospho-undecaprenol. UDPMurNAc(oyl-L-Ala-D-gamma-Glu-L-Lys-D-Ala-D-Ala) + di-trans,poly-cis-Undecaprenyl phosphate <=> UMP + MurAc(oyl-L-Ala-D-gamma-Glu-L-Lys-D-Ala-D-Ala)-diphospho-undecaprenol (R05629, EC 2.7.8.13). Catalysed by phospho-N-acetylmuramoyl-pentapeptide-transferase: C3L23_01485.
* XTP <=> Xanthosine 5'-phosphate. XTP + H2O <=> Xanthosine 5'-phosphate + Diphosphate (R02720, EC 3.6.1.66). Catalysed by XTP/dITP diphosphohydrolase: rdgB.
* Pantetheine <=> Pantetheine 4'-phosphate. ATP + Pantetheine <=> ADP + Pantetheine 4'-phosphate (R02971, EC 2.7.1.33). Catalysed by type III pantothenate kinase: C3L23_03220.
* UDP-N-acetylmuramoyl-L-alanine <=> UDP-N-acetylmuramate. ATP + UDP-N-acetylmuramate + L-Alanine <=> ADP + Orthophosphate + UDP-N-acetylmuramoyl-L-alanine (R03193, EC 6.3.2.8). Catalysed by UDP-N-acetylmuramate--alanine ligase: C3L23_04445.
* 2',3'-Cyclic AMP <=> 3'-AMP. 2',3'-Cyclic AMP + H2O <=> 3'-AMP (R03537, EC 3.1.4.16). Catalysed by 2',3'-cyclic-nucleotide 2'-phosphodiesterase: C3L23_01875.
* 3'-AMP <=> Adenosine. 3'-AMP + H2O <=> Adenosine + Orthophosphate (R01562, EC 3.1.3.6). Catalysed by 5'/3'-nucleotidase: C3L23_04520.
* 2',3'-Cyclic UMP <=> 3'-UMP. 2',3'-Cyclic UMP + H2O <=> 3'-UMP (R03538, EC 3.1.4.16). Catalysed by 2',3'-cyclic-nucleotide 2'-phosphodiesterase: C3L23_01875.
* 3'-UMP <=> Uridine. 3'-UMP + H2O <=> Uridine + Orthophosphate (R01877, EC 3.1.3.6). Catalysed by 5'/3'-nucleotidase: C3L23_04520.
* Carbamate <=> Carbamoyl phosphate. ATP + Carbamate <=> ADP + Carbamoyl phosphate (R01395, EC 6.3.5.5). Catalysed by carbamoyl-phosphate synthase large subunit: carB, C3L23_03640; carbamoyl-phosphate synthase small subunit: C3L23_00745.
* D-Allose 6-phosphate <=> D-Allulose 6-phosphate (R09030, EC 5.3.1.6). Catalysed by ribose 5-phosphate isomerase B: rpiB.
* Hydrogen selenide <=> Selenophosphoric acid. ATP + Hydrogen selenide + H2O <=> AMP + Selenophosphoric acid + Orthophosphate (R03595, EC 2.7.9.3). Catalysed by selenide, water dikinase: selD (C3L23_06770).
* Selenophosphoric acid <=> L-Selenocysteinyl-tRNA(Sec). L-Seryl-tRNA(Sec) + Selenophosphoric acid <=> L-Selenocysteinyl-tRNA(Sec) + Orthophosphate (R08219, EC 2.9.1.1). Catalysed by L-seryl-tRNA(Ser) seleniumtransferase: C3L23_06950.
* Glutaminyl-tRNA <=> L-Glutamyl-tRNA(Gln). Glutaminyl-tRNA + L-Glutamate + Orthophosphate + ADP <=> L-Glutamyl-tRNA(Gln) + L-Glutamine + ATP + H2O (R03905, EC 6.3.5.7). Catalysed by aspartyl-tRNA(Asn)/glutamyl-tRNA(Gln) amidotransferase subunit A: gatA (C3L23_03625); aspartyl-tRNA(Asn)/glutamyl-tRNA(Gln) amidotransferase subunit B: gatB (C3L23_05585); aspartyl-tRNA(Asn)/glutamyl-tRNA(Gln) amidotransferase subunit C: C3L23_05865.
* L-Glutamyl-tRNA(Gln) <=> L-Glutamate. ATP + L-Glutamate + tRNA(Gln) <=> AMP + Diphosphate + L-Glutamyl-tRNA(Gln) (R03651, EC 6.1.1.24). Catalysed by nondiscriminating glutamyl-tRNA synthetase: C3L23_03435.
* 2',3'-Cyclic CMP <=> 3'-CMP. 2',3'-Cyclic CMP + H2O <=> 3'-CMP (R03929, EC 3.1.4.16). Catalysed by 2',3'-cyclic-nucleotide 2'-phosphodiesterase: C3L23_01875.
* 3'-CMP <=> Cytidine. 3'-CMP + H2O <=> Cytidine + Orthophosphate (R02370, EC 3.1.3.6). Catalysed by 5'/3'-nucleotidase: C3L23_04520.
* Selenohomocysteine <=> L-Selenomethionine. Selenohomocysteine + 5-Methyltetrahydropteroyltri-L-glutamate <=> L-Selenomethionine + Tetrahydropteroyltri-L-glutamate (R09365, EC 2.1.1.14). Catalysed by 5-methyltetrahydropteroyltriglutamate--homocysteine methyltransferase: C3L23_02505.
* L-Selenomethionine <=> Selenomethionyl-tRNA(Met). ATP + L-Selenomethionine + tRNA(Met) <=> AMP + Diphosphate + Selenomethionyl-tRNA(Met) (R04773, EC 6.1.1.10). Catalysed by methionyl-tRNA synthetase: C3L23_06545.
* 2',3'-Cyclic GMP <=> Guanosine 3'-phosphate. 2',3'-Cyclic GMP + H2O <=> Guanosine 3'-phosphate (R05135, EC 3.1.4.16). Catalysed by 2',3'-cyclic-nucleotide 2'-phosphodiesterase: C3L23_01875.
* Guanosine 3'-phosphate <=> Guanosine. Guanosine 3'-phosphate + H2O <=> Guanosine + Orthophosphate (R02148, EC 3.1.3.6). Catalysed by 5'/3'-nucleotidase: C3L23_04520.
* L-Allothreonine <=> L-2-Amino-3-oxobutanoic acid. L-Allothreonine + NADP+ <=> L-2-Amino-3-oxobutanoic acid + NADPH + H+ (R10851, EC 1.1.1.381). Catalysed by 3-hydroxy acid dehydrogenase / malonic semialdehyde reductase: C3L23_03530.
* (S)-2-Aminobutanoate <=> 2-Oxobutanoate. (S)-2-Aminobutanoate + 2-Oxoglutarate <=> 2-Oxobutanoate + L-Glutamate (R10991, EC 2.6.1.42). Catalysed by branched-chain amino acid aminotransferase: C3L23_08095.
* H. pylori KDO2-lipid IVA <=> Stearoyl-KDO2-lipid IVA. Octadecanoyl-[acyl-carrier protein] + H. pylori KDO2-lipid IVA <=> Stearoyl-KDO2-lipid IVA + Acyl-carrier protein (R12193, EC 2.3.1.-). Catalysed by Kdo2-lipid IVA lauroyltransferase/acyltransferase: C3L23_08895.
* Acyl-[acyl-carrier protein] <=> Acyl phosphate. Acyl-[acyl-carrier protein] + Orthophosphate <=> Acyl phosphate + Acyl-carrier protein (R12240, EC 2.3.1.274). Catalysed by phosphate acyltransferase: C3L23_02235.
* Acyl-[acyl-carrier protein] + Malonyl-[acyl-carrier protein] <=> 3-Oxoacyl-[acyl-carrier protein] + CO2 + Acyl-carrier protein (R02768, EC 2.3.1.179). Catalysed by 3-oxoacyl-[acyl-carrier-protein] synthase II: C3L23_01500.

Other genes on the map:
* C3L23_03965: plasma-membrane proton-efflux P-type ATPase [K01535; EC 7.1.2.1]
* C3L23_07700: F0F1 ATP synthase subunit A [K02108]
* C3L23_01630: ATPase [K02109]
* C3L23_01635: F0F1 ATP synthase subunit B [K02109]
* atpE (C3L23_05290): ATP synthase F0 subunit C [K02110]
* atpA (C3L23_01645): F0F1 ATP synthase subunit alpha [K02111; EC 7.1.2.2, 7.2.2.1]
* atpD (C3L23_01655): F0F1 ATP synthase subunit beta [K02112; EC 7.1.2.2, 7.2.2.1]
* C3L23_01640: F0F1 ATP synthase subunit delta [K02113]
* C3L23_01660: F0F1 ATP synthase subunit epsilon [K02114]
* C3L23_01650: F0F1 ATP synthase subunit gamma [K02115]
* C3L23_00140: V-type ATP synthase subunit A [K02117; EC 7.1.2.2, 7.2.2.1]
* C3L23_00135: V-type ATP synthase subunit B [K02118]
* C3L23_00130: V-type ATP synthase subunit D [K02120]
* C3L23_00160: hypothetical protein [K02123]
* C3L23_08900: hypothetical protein [K02841; EC 2.4.99.23]
* C3L23_08540: hypothetical protein [K02843; EC 2.4.99.24]
* waaF (C3L23_08850): lipopolysaccharide heptosyltransferase II [K02843; EC 2.4.99.24]
* C3L23_08855: glycosyl transferase [K02844; EC 2.4.1.-]
* C3L23_08860: hypothetical protein [K02847; EC 2.4.99.26]
* C3L23_08875: heptosyltransferase [K02849; EC 2.4.99.25]
* rfaQ (C3L23_08885): putative lipopolysaccharide heptosyltransferase III [K02849; EC 2.4.99.25]
* C3L23_08795: penicillin-binding protein 2 [K03587; EC 3.4.16.4]
* C3L23_00625: penicillin-binding protein [K05366; EC 2.4.99.28, 3.4.16.4]
* mrdA (C3L23_06285): penicillin-binding protein 2 [K05515; EC 3.4.16.4]
* C3L23_06735: cytochrome C [K08738]

Modules complete in this genome:
* Valine/isoleucine biosynthesis, pyruvate => valine / 2-oxobutanoate => isoleucine (M00019)
* Cysteine biosynthesis, serine => cysteine (M00021)
* Shikimate pathway, phosphoenolpyruvate + erythrose-4P => chorismate (M00022)
* Tryptophan biosynthesis, chorismate => tryptophan (M00023)
* Riboflavin biosynthesis, plants and bacteria, GTP => riboflavin/FMN/FAD (M00125)
* Histidine biosynthesis, PRPP => histidine (M00026)
* Ornithine biosynthesis, glutamate => ornithine (M00028)
* Adenine ribonucleotide biosynthesis, IMP => ADP,ATP (M00049)
* Guanine ribonucleotide biosynthesis, IMP => GDP,GTP (M00050)
* Pyrimidine ribonucleotide biosynthesis, UMP => UDP/UTP,CDP/CTP (M00052)
* Deoxyribonucleotide biosynthesis, ADP/GDP/CDP/UDP => dATP/dGTP/dCTP/dUTP (M00053)
* beta-Oxidation, acyl-CoA synthesis (M00086)
* CMP-KDO biosynthesis, ribulose-5P => CMP-KDO (M00063)
* ADP-LDmanHep biosynthesis, sedoheptulose-7P => ADP-LDmanHep (M00064)
* Citrate cycle, second carbon oxidation, 2-oxoglutarate => oxaloacetate (M00011)
* Glycolysis, core module involving three-carbon compounds (M00002)
* Gluconeogenesis, oxaloacetate => fructose-6P (M00003)
* PRPP biosynthesis, ribose-5P => PRPP (M00005)
* NAD biosynthesis, aspartate => quinolinate => NAD (M00115)
* Pantothenate biosynthesis, valine/L-aspartate => pantothenate (M00119)
* Pentose phosphate pathway, non-oxidative phase, fructose-6P => ribose-5P (M00007)
* Proline biosynthesis, glutamate => proline (M00015)
* Lysine biosynthesis, succinyl-DAP pathway, aspartate => lysine (M00016)
* Threonine biosynthesis, aspartate => homoserine => threonine (M00018)
* Coenzyme A biosynthesis, pantothenate => CoA (M00120)
* Heme biosynthesis, plants and bacteria, glutamate => heme (M00121)
* Biotin biosynthesis, pimeloyl-ACP/CoA => biotin (M00123)
* Isoleucine biosynthesis, threonine => 2-oxobutanoate => isoleucine (M00570)
* F-type ATPase, prokaryotes and chloroplasts (M00157)
* Leucine biosynthesis, 2-oxoisovalerate => 2-oxoisocaproate (M00432)
* Fatty acid biosynthesis, initiation (M00082)
* Fatty acid biosynthesis, elongation (M00083)
* Pyruvate oxidation, pyruvate => acetyl-CoA (M00307)
* Phosphatidylethanolamine (PE) biosynthesis, PA => PS => PE (M00093)
* Arginine biosynthesis, ornithine => arginine (M00844)
* Lipoic acid biosynthesis, plants and bacteria, octanoyl-ACP => dihydrolipoyl-E2/H (M00881)
* Molybdenum cofactor biosynthesis, GTP => molybdenum cofactor (M00880)
* Menaquinone biosynthesis, modified futalosine pathway (M00931)
* UDP-GlcNAc biosynthesis, prokaryotes, Fru-6P => UDP-GlcNAc (M00909)
* UDP-MurNAc biosynthesis, Fru-6P => UDP-MurNAc (M00995)
* PreQ1 biosynthesis, GTP => 7-Aminomethyl-7-deazaguanine (M00988)
* UDP-GlcA/GalA biosynthesis, UDP-Glc => UDP-GlcA => UDP-GalA (M00999)

Related pathways:
* Glycolysis / Gluconeogenesis; Citrate cycle (TCA cycle); Pentose phosphate pathway; Pentose and glucuronate interconversions; Fructose and mannose metabolism; Galactose metabolism; Ascorbate and aldarate metabolism; Fatty acid biosynthesis; Secondary bile acid biosynthesis; Ubiquinone and other terpenoid-quinone biosynthesis; Oxidative phosphorylation; Arginine biosynthesis; Purine metabolism; Pyrimidine metabolism; Alanine, aspartate and glutamate metabolism; Glycine, serine and threonine metabolism; Monobactam biosynthesis; Cysteine and methionine metabolism; Valine, leucine and isoleucine degradation; Valine, leucine and isoleucine biosynthesis; Lysine biosynthesis; Lysine degradation; Arginine and proline metabolism; Carbapenem biosynthesis; Histidine metabolism; Tyrosine metabolism; Phenylalanine metabolism; Benzoate degradation; Phenylalanine, tyrosine and tryptophan biosynthesis; Novobiocin biosynthesis; beta-Alanine metabolism; Selenocompound metabolism; D-Amino acid metabolism; Glutathione metabolism; Starch and sucrose metabolism; Amino sugar and nucleotide sugar metabolism; Streptomycin biosynthesis; Polyketide sugar unit biosynthesis; Acarbose and validamycin biosynthesis; Lipopolysaccharide biosynthesis; O-Antigen nucleotide sugar biosynthesis; Exopolysaccharide biosynthesis; Peptidoglycan biosynthesis; Teichoic acid biosynthesis; Glycerolipid metabolism; Inositol phosphate metabolism; Glycerophospholipid metabolism; Pyruvate metabolism; Aminobenzoate degradation; Glyoxylate and dicarboxylate metabolism; Nitrotoluene degradation; Propanoate metabolism; Butanoate metabolism; C5-Branched dibasic acid metabolism; One carbon pool by folate; Methane metabolism; Carbon fixation by Calvin cycle; Other carbon fixation pathways; Thiamine metabolism; Riboflavin metabolism; Vitamin B6 metabolism; Nicotinate and nicotinamide metabolism; Pantothenate and CoA biosynthesis; Biotin metabolism; Lipoic acid metabolism; Folate biosynthesis; Porphyrin metabolism; Terpenoid backbone biosynthesis; Nitrogen metabolism; Sulfur metabolism; Biosynthesis of various plant secondary metabolites
